A KEGG organism pathway
Organism: Borrelia miyamotoi LB-2001 (Prokaryotes > Bacteria > Spirochaetota > Borrelia)
Derived from the reference map by orthology, which does not show that the pathway is active here.
Only part of this genome's gene assignments is listed here.

## Reaction sequence 1 (genes listed for only part of it)
1) Glycerone phosphate <=> D-Glyceraldehyde 3-phosphate. D-Glyceraldehyde 3-phosphate <=> Glycerone phosphate (R01015, EC 5.3.1.1). Catalysed by triosephosphate isomerase (TIM): tpiA (I871_00280).
2) D-Glyceraldehyde 3-phosphate <=> 3-Phospho-D-glyceroyl phosphate. Reaction R01061 or R01063.
3) 3-Phospho-D-glyceroyl phosphate <=> 3-Phospho-D-glycerate. ATP + 3-Phospho-D-glycerate <=> ADP + 3-Phospho-D-glyceroyl phosphate (R01512, EC 2.7.2.3). Catalysed by phosphoglycerate kinase: pgk (I871_00285).
4) 3-Phospho-D-glycerate <=> 2-Phospho-D-glycerate. 2-Phospho-D-glycerate <=> 3-Phospho-D-glycerate (R01518, EC 5.4.2.11). Catalysed by 2,3-bisphosphoglycerate-dependent phosphoglycerate mutase: gpmA (I871_03440).
5) 2-Phospho-D-glycerate <=> Phosphoenolpyruvate. 2-Phospho-D-glycerate <=> Phosphoenolpyruvate + H2O (R00658, EC 4.2.1.11). Catalysed by enolase 1/2/3: eno (I871_01760).
6) Phosphoenolpyruvate => Pyruvate. ATP + Pyruvate <=> ADP + Phosphoenolpyruvate (R00200, EC 2.7.1.40). Catalysed by pyruvate kinase: I871_01815.

## Further reactions
S-Adenosyl-L-homocysteine => S-Ribosyl-L-homocysteine. S-Adenosyl-L-homocysteine + H2O <=> S-Ribosyl-L-homocysteine + Adenine (R00194, EC 3.2.2.9). Catalysed by adenosylhomocysteine nucleosidase: I871_01935, mtnN (I871_B04).
S-Ribosyl-L-homocysteine => L-Homocysteine. S-Ribosyl-L-homocysteine <=> (S)-4,5-Dihydroxypentane-2,3-dione + L-Homocysteine (R01291, EC 4.4.1.21). Catalysed by S-ribosylhomocysteine lyase: I871_01945.
D-Fructose 1,6-bisphosphate <=> D-Glyceraldehyde 3-phosphate. D-Fructose 1,6-bisphosphate <=> Glycerone phosphate + D-Glyceraldehyde 3-phosphate (R01068, EC 4.1.2.13). Catalysed by fructose-bisphosphate aldolase, class II: I871_02345.

This pathway is Biosynthesis of amino acids - Borrelia miyamotoi LB-2001.
KEGG pathway bmo01230
Class: Pathway map

This map presents a modular architecture of the biosynthesis pathways of twenty amino acids, which may be viewed as consisting of the core part and its extensions. The core part is the KEGG module for conversion of three-carbon compounds from glyceraldehyde-3P to pyruvate, together with the pathways around serine and glycine. This KEGG module is the most conserved one in the KEGG MODULE database and is found in almost all the completely sequenced genomes. The extensions are the pathways containing the reaction modules RM001, RM033, RM032, and RM002 for biosynthesis of branched-chain amino acids (left) and basic amino acids (bottom), and the pathways for biosynthesis of histidine and aromatic amino acids (top right). It is interesting to note that the so-called essential amino acids that cannot be synthesized in human and other organisms generally appear in these extensions. Furthermore, the bottom extension of basic amino acids appears to be most divergent containing multiple pathways for lysine biosynthesis and multiple gene sets for arginine biosynthesis.

## Modules complete in this genome
Glycolysis, core module involving three-carbon compounds (M00002)
